CoA synthesis in Salmonella enterica subsp enterica serovar Enteritidis str 648904 3 6
Subsystem of AGORA2 Salmonella enterica subsp enterica serovar Enteritidis str 648904 3 6, a genome-scale metabolic model of Salmonella enterica subsp enterica serovar Enteritidis str 648904 3 6, version 2.01. It holds 13 reactions and 12 genes.

1. ATP:Pantothenate 4-Phosphotransferase, EC 2.7.1.33
   ATP + pantetheine <-> ADP + H+ + Pantetheine 4-phosphate  (cytosol)
   Genes: 984227.3.3102_7.peg
   MetaNetX MNXR5843

2. Phosphopantetheine Adenylyltransferase (Ec 2.7.7.3)
   ATP + H+ + Pantetheine 4-phosphate -> Dephospho-CoA + Diphosphate  (cytosol)
   Genes: 984227.3.3458_15.peg
   MetaNetX MNXR4514

3. Dephospho Coenzyme A Kinase, EC 2.7.1.24
   ATP + Dephospho-CoA -> ADP + CoA + H+  (cytosol)
   Genes: 984227.3.3968_12.peg
   Rhea 18248; KEGG R00130; MetaNetX MNXR97762

4. 2 dehydropantoate formaldehyde lyase 3 methyl 2 oxobutanoate forming
   2-Dehydropantoate <-> 3-methyl-2-oxobutanoate + formaldehyde  (cytosol)
   Genes: SEEE0436_RS35545
   MetaNetX MNXR7147

5. 3-methyl-2-oxobutanoate hydroxymethyltransferase, EC 2.1.2.11
   3-methyl-2-oxobutanoate + H2O + 5,10-Methylenetetrahydrofolate -> 2-Dehydropantoate + 5,6,7,8-Tetrahydrofolate  (cytosol)
   Genes: 984227.3.3918.peg
   MetaNetX MNXR3626

6. 2-dehydropantoate 2-reductase, EC 1.1.1.169
   2-Dehydropantoate + H+ + NADPH -> NADP+ + (R)-Pantoate  (cytosol)
   Genes: 984227.3.319.peg or 984227.3.875.peg

7. pantothenate synthase, EC 6.3.2.1
   beta-alanine + ATP + (R)-Pantoate -> AMP + H+ + (R)-Pantothenate + Diphosphate  (cytosol)
   Genes: 984227.3.3919.peg
   MetaNetX MNXR4088

8. Pantothenate Kinase, EC 2.7.1.33
   ATP + (R)-Pantothenate -> D-4-Phosphopantothenate + ADP + H+  (cytosol)
   Genes: 984227.3.3102_7.peg
   Rhea 16376; KEGG R03018; MetaNetX MNXR103050

9. Phosphopantothenate-Cysteine Ligase, EC 6.3.2.-, 6.3.2.5
   D-4-Phosphopantothenate + ATP + L-cysteine -> N-((R)-4-Phosphopantothenoyl)-L-cysteine + AMP + H+ + Diphosphate  (cytosol)
   Genes: SEEE0436_RS41795
   Rhea 25159; KEGG R04230; MetaNetX MNXR103120

10. Phosphopantothenoylcysteine Decarboxylase, EC 4.1.1.36
   N-((R)-4-Phosphopantothenoyl)-L-cysteine + H+ -> CO2 + Pantetheine 4-phosphate  (cytosol)
   Genes: 984227.3.3463.peg
   Rhea 16796; KEGG R03269; MetaNetX MNXR103098

11. (R)-4-Phosphopantothenate:L-Cysteine Ligase Ec:6.3.2.5
   D-4-Phosphopantothenate + CTP + L-cysteine -> N-((R)-4-Phosphopantothenoyl)-L-cysteine + CMP + H+ + Diphosphate  (cytosol)
   Genes: 984227.3.3463.peg
   MetaNetX MNXR4400

12. acyl-carrier protein synthase, EC 2.7.8.7
   apoprotein + CoA -> acyl carrier protein + H+ + adenosine 3,5-bismonophosphate(4-)  (cytosol)
   Genes: SEEE0436_RS27185
   MetaNetX MNXR81542

13. [acyl-carrier-protein] phosphodiesterase, EC 3.1.4.14
   acyl carrier protein + H2O -> apoprotein + H+ + Pantetheine 4-phosphate  (cytosol)
   Genes: SEEE0436_RS34610
   MetaNetX MNXR81549

Genes: SEEE0436_RS35545, SEEE0436_RS27185, SEEE0436_RS34610, 984227.3.3968_12.peg, 984227.3.319.peg, 984227.3.875.peg, 984227.3.3918.peg, 984227.3.3919.peg, 984227.3.3102_7.peg, 984227.3.3463.peg, SEEE0436_RS41795, 984227.3.3458_15.peg